Cardiolipin Biosynthesis CL(i-12:0/i-14:0/i-21:0/i-19:0) (SMP0051992, PW052900)

Organism: Homo sapiens
Category: Disease

Summary
Cardiolipin (CL) is an important component of the inner mitochondrial membrane where it constitutes about 20% of the total lipid composition. It is essential for the optimal function of numerous enzymes that are involved in mitochondrial energy metabolism. (Wikipedia) Cardiolipin biosynthesis occurs mainly in the mitochondria, but there also exists an alternative synthesis route for CDP-diacylglycerol that takes place in the endoplasmic reticulum. This second route may supplement this pathway. All membrane-localized enzymes are coloured dark green in the image. First, dihydroxyacetone phosphate (or glycerone phosphate) from glycolysis is used by the cytosolic enzyme glycerol-3-phosphate dehydrogenase [NAD(+)] to synthesize sn-glycerol 3-phosphate. Second, the mitochondrial outer membrane enzyme glycerol-3-phosphate acyltransferase esterifies an acyl-group to the sn-1 position of sn-glycerol 3-phosphate to form 1-acyl-sn-glycerol 3-phosphate (lysophosphatidic acid or LPA). Third, the enzyme 1-acyl-sn-glycerol-3-phosphate acyltransferase converts LPA into phosphatidic acid (PA or 1,2-diacyl-sn-glycerol 3-phosphate) by esterifying an acyl-group to the sn-2 position of the glycerol backbone. PA is then transferred to the inner mitochondrial membrane to continue cardiolipin synthesis. Fourth, magnesium-dependent phosphatidate cytidylyltransferase catalyzes the conversion of PA into CDP-diacylglycerol. Fifth, CDP-diacylglycerol--glycerol-3-phosphate 3-phosphatidyltransferase synthesizes phosphatidylglycerophosphate (PGP). Sixth, phosphatidylglycerophosphatase and protein-tyrosine phosphatase dephosphorylates PGP to form phosphatidylglycerol (PG). Last, cardiolipin synthase catalyzes the synthesis of cardiolipin by transferring a phosphatidyl group from a second CDP-diacylglycerol to PG. It requires a divalent metal cation cofactor. Newly synthesized cardiolipins undergo remodeling, a process carried out by the enzyme tafazzin. A mutated tafazzin gene disrupts this post-synthetic remodeling and causes Barth syndrome (BTHS), an X-linked human disease (PMID: 16973164). BTHS patients seem to lack acyl specificity and consequently, many potential cardiolipin species can exist (PMID: 16226238).

Proteins
Phosphatidate cytidylyltransferase 2 (CDS2, O95674); Cardiolipin synthase (CRLS1, Q9UJA2); CDP-diacylglycerol--glycerol-3-phosphate 3-phosphatidyltransferase, mitochondrial (PGS1, Q32NB8); Glycerol-3-phosphate acyltransferase 1, mitochondrial (GPAM, Q9HCL2); Glycerol-3-phosphate dehydrogenase [NAD(+)], cytoplasmic (GPD1, P21695); Phosphatidylglycerophosphatase and protein-tyrosine phosphatase 1 (PTPMT1, Q8WUK0); 1-acyl-sn-glycerol-3-phosphate acyltransferase epsilon (AGPAT5, Q9NUQ2)

Metabolites
CDP-DG(i-12:0/i-14:0); CDP-DG(i-21:0/i-19:0); CL(i-12:0/i-14:0/i-21:0/i-19:0); Coenzyme A; Cytidine monophosphate; Cytidine triphosphate; Dihydroxyacetone phosphate; Glycerol 3-phosphate; Hydrogen Ion; Isododecanoyl-CoA; Isotetradecanoyl-CoA; LPA(i-12:0/0:0); NAD; NADH; PA(i-12:0/i-14:0); PG(i-12:0/i-14:0); PGP(i-12:0/i-14:0); Phosphate; Pyrophosphate; Water

Reactions
1. NADH + Dihydroxyacetone phosphate + Hydrogen Ion => NAD + Glycerol 3-phosphate; catalysed by Glycerol-3-phosphate dehydrogenase [NAD(+)], cytoplasmic (GPD1)
2. Isododecanoyl-CoA + Glycerol 3-phosphate => Coenzyme A + LPA(i-12:0/0:0); catalysed by Glycerol-3-phosphate acyltransferase 1, mitochondrial (GPAM)
3. LPA(i-12:0/0:0) + Isotetradecanoyl-CoA => Coenzyme A + PA(i-12:0/i-14:0); catalysed by 1-acyl-sn-glycerol-3-phosphate acyltransferase epsilon (AGPAT5)
4. PA(i-12:0/i-14:0) + Cytidine triphosphate => Pyrophosphate + CDP-DG(i-12:0/i-14:0); catalysed by Phosphatidate cytidylyltransferase 2 (CDS2); EC 2.7.7.41
5. Glycerol 3-phosphate + CDP-DG(i-12:0/i-14:0) => Cytidine monophosphate + PGP(i-12:0/i-14:0); catalysed by CDP-diacylglycerol--glycerol-3-phosphate 3-phosphatidyltransferase, mitochondrial (PGS1); EC 2.7.8.5
6. PGP(i-12:0/i-14:0) + Water => PG(i-12:0/i-14:0) + Phosphate; catalysed by Phosphatidylglycerophosphatase and protein-tyrosine phosphatase 1 (PTPMT1)
7. PG(i-12:0/i-14:0) + CDP-DG(i-21:0/i-19:0) => Cytidine monophosphate + CL(i-12:0/i-14:0/i-21:0/i-19:0); catalysed by Cardiolipin synthase (CRLS1)

Linked pathways
Glycolysis via Dihydroxyacetone phosphate

References
PMID 16678169, PMID 21173190, PMID 22409430, PMID 18238778, PMID 16460752, PMID 24549054, PMID 7772607, PMID 14702039, PMID 17974005